Pantothenate and CoA biosynthesis in Chlorobium phaeovibrioides DSM 265
Subsystem of KBase model GCF_000016085.1, a genome-scale metabolic model of Chlorobium phaeovibrioides DSM 265. It holds 11 reactions and 8 genes.
The model file names no subsystems; reactions are grouped by the subsystem or pathway that their identifiers have in BiGG, VMH, KEGG or MetaCyc, so a group may be only a fragment of its pathway.

reaction | equation | compartment | EC | gene rule | PMID
CoA:apo-[acyl-carrier-protein] pantetheinephosphotransferase | CoA + apo-ACP <-> Adenosine 3-5-bisphosphate + ACP | cytosol | 2.7.8.-, 2.7.8.7 | CVIB_RS01740 | -
ATP:pantothenate 4'-phosphotransferase | ATP + PAN <-> ADP + H+ + 4-phosphopantothenate | cytosol | 2.7.1.33 | CVIB_RS06360 | -
(R)-4'-Phosphopantothenate:L-cysteine ligase | CTP + L-Cysteine + 4-phosphopantothenate -> PPi + CMP + 2 H+ + (R)-4'-Phosphopantothenoyl-L-cysteine | cytosol | 6.3.2.5 | CVIB_RS08085 | -
N-[(R)-4'-Phosphopantothenoyl]-L-cysteine carboxy-lyase | H+ + (R)-4'-Phosphopantothenoyl-L-cysteine -> CO2 + Phosphopantetheine | cytosol | 4.1.1.36 | CVIB_RS08085 | -
ATP:pantetheine-4'-phosphate adenylyltransferase | ATP + Phosphopantetheine <-> PPi + Dephospho-CoA | cytosol | 2.7.7.3 | CVIB_RS03950 | -
ATP:dephospho-CoA 3'-phosphotransferase | ATP + Dephospho-CoA -> ADP + CoA + H+ | cytosol | 2.7.1.24 | CVIB_RS05015 | -
(R)-4'-Phosphopantothenate:L-cysteine ligase | ATP + L-Cysteine + 4-phosphopantothenate -> PPi + AMP + 2 H+ + (R)-4'-Phosphopantothenoyl-L-cysteine | cytosol | 6.3.2.5, 6.3.2.51 | CVIB_RS08085 | -
(R)-Pantoate:NADP+ 2-oxidoreductase | NADP + Pantoate <-> NADPH + H+ + 2-Dehydropantoate | cytosol | 1.1.1.169 | CVIB_RS06060 | -
5,10-Methylenetetrahydrofolate:3-methyl-2-oxobutanoate hydroxymethyltransferase | H2O + 3-Methyl-2-oxobutanoate + 5-10-Methylenetetrahydrofolate <-> Tetrahydrofolate + 2-Dehydropantoate | cytosol | 2.1.2.11 | CVIB_RS03730 | -
2,3-Dihydroxy-3-methylbutanoate:NADP+ oxidoreductase (isomerizing) | NADPH + H+ + ALCTT <-> NADP + 2,3-Dihydroxy-isovalerate | cytosol | 1.1.1.86 | CVIB_RS06060 | -
2,3-Dihydroxy-3-methylbutanoate hydro-lyase | 2,3-Dihydroxy-isovalerate -> H2O + 3-Methyl-2-oxobutanoate | cytosol | 4.2.1.9 | CVIB_RS06045 | -